THIAZOLE-SYN-GS1 in an organism or community that the file does not name
Subsystem of GCA_013009555.1 (dienerlab/2026_strain_course), a genome-scale metabolic model of an organism or community that the file does not name. It holds 6 reactions and 6 genes.

1. 1-Deoxy-D-xylulose-5-phosphate pyruvate-lyase (carboxylating), EC 2.2.1.7
   Pyruvate + H+ + Glyceraldehyde3-phosphate -> CO2 + 1-deoxy-D-xylulose5-phosphate  (cytosol)
   Genes: CP046176_1_2134 or CP046176_1_478
   KEGG R05636; MetaNetX MNXR97831

2. thiazole synthase, EC 2.8.1.10
   1-deoxy-D-xylulose5-phosphate + C-terminal Gly-NH-CH(2)-C(O)SH residue + Iminoglycine -> 2 H2O + C-terminal Gly-Gly residue + (2R,5Z)-4-methyl-5-[2-(phosphonatooxy)ethylidene]-2,5-dihydro-1,3-thiazole-2-carboxylate  (cytosol)
   Genes: CP046176_1_2507

3. ATP:[ThiS] adenylyltransferase, EC 2.7.7.73
   ATP + C-terminal Gly-Gly residue -> PPi + Adenylated-ThiS-Proteins  (cytosol)
   Genes: CP046176_1_2512

4. RXN-9788, EC 2.8.1.7
   2 Reducedferredoxin + a ThiI persulfide + Adenylated-ThiS-Proteins -> AMP + 2 Oxidizedferredoxin + a [ThiI sulfur-carrier protein]-L-cysteine + C-terminal Gly-NH-CH(2)-C(O)SH residue  (cytosol)
   Genes: CP046176_1_182

5. RXN-9787, EC 2.8.1.7
   L-Cysteine + a [ThiI sulfur-carrier protein]-L-cysteine -> L-Alanine + a ThiI persulfide  (cytosol)
   Genes: CP046176_1_182

6. 2-iminoacetate synthase, EC 4.1.99.19
   NADPH + S-Adenosyl-L-methionine + L-Tyrosine -> H+ + NADP + L-Methionine + 5'-Deoxyadenosine + Iminoglycine + p-Cresol  (cytosol)
   Genes: CP046176_1_2511